Model Exported from COBRA Toolbox (CarolinSchulte/bacteroid-metabolism): Valine, leucine, isoleucine metabolism
Organism: an organism or community that the file does not name
17 reactions and 10 genes.

1. leucine aminotransferase (rxn00806), EC 2.6.1.6
   2-Oxoglutarate + L-Leucine ⇌ L-Glutamate + 4MOP  (cytosol_0)
   Genes: RL_RS06915 or RL_RS16495
   Note: IlvE and IlvE1 identified in bacteroid proteome

2. valine aminotransferase (rxn00903), EC 2.6.1.6
   2-Oxoglutarate + L-Valine ⇌ L-Glutamate + 3-Methyl-2-oxobutanoate  (cytosol_0)
   Genes: RL_RS06915 or RL_RS16495
   Note: IlvE and IlvE1 identified in bacteroid proteome

3. isoleucine aminotransferase (rxn01575), EC 2.6.1.42
   2-Oxoglutarate + L-Isoleucine ⇌ L-Glutamate + 3MOP  (cytosol_0)
   Genes: RL_RS06915 or RL_RS16495
   Note: IlvE and IlvE1 identified in bacteroid proteome

4. 2-isopropylmalate synthase (rxn00902), EC 2.3.3.13
   H2O + Acetyl-CoA + 3-Methyl-2-oxobutanoate → CoA + H+ + 2-Isopropylmalate  (cytosol_0)
   Genes: RL_RS18090
   Note: LeuA1 identified in bacteroid proteome

5. 2-isopropylmalate isomerase (rxn02789), EC 4.2.1.33
   2-Isopropylmalate ⇌ H2O + 2-Isopropylmaleate  (cytosol_0)
   Genes: RL_RS23465 or RL_RS24210
   Note: Both proteins identified in bacteroid proteome

6. 3-Isopropylmalate hydro-lyase (rxn02811), EC 4.2.1.33
   3-Isopropylmalate ⇌ H2O + 2-Isopropylmaleate  (cytosol_0)
   Genes: RL_RS23465 or RL_RS24210
   Note: Both proteins identified in bacteroid proteome

7. 2,3-Dihydroxy-3-methylbutanoate hydro-lyase (rxn00898), EC 4.2.1.9
   2,3-Dihydroxy-isovalerate → H2O + 3-Methyl-2-oxobutanoate  (cytosol_0)
   Genes: RL_RS09390
   Note: IlvD1 identified in bacteroid proteome

8. acetolactate methylmutase (rxn02187), EC 5.4.99.3
   ALCTT ⇌ 2-Oxo-3-hydroxyisovalerate  (cytosol_0)
   Genes: RL_RS16515
   Note: IlvC identified in bacteroid proteome

9. (R)-2-3-dihydroxy-3-methylbutanoate oxidoreductase (rxn03068), EC 1.1.1.86
   NADP + 2,3-Dihydroxy-isovalerate ⇌ NADPH + H+ + 2-Oxo-3-hydroxyisovalerate  (cytosol_0)
   Genes: RL_RS16515
   Note: IlvC identified in bacteroid proteome

10. 3-isopropylmalate dehydrogenase (rxn03062), EC 1.1.1.85
   NAD + 3-Isopropylmalate ⇌ NADH + H+ + 2-isopropyl-3-oxosuccinate  (cytosol_0)
   Genes: RL_RS24220
   Note: LeuB identified in bacteroid proteome

11. 2-Oxo-4-methyl-3-carboxypentanoate decarboxylation (rxn01208), EC 1.1.1.85
   H+ + 2-isopropyl-3-oxosuccinate → CO2 + 4MOP  (cytosol_0)
   Genes: none (spontaneous)

12. (S)-2-aceto-2-hydroxybutanoate reductoisomerase reaction 2 (rxn03435), EC 1.1.1.86
   NADP + 2,3-Dihydroxy-3-methylvalerate ⇌ NADPH + H+ + (R)-3-Hydroxy-3-methyl-2-oxopentanoate  (cytosol_0)
   Genes: RL_RS16515
   Note: IlvC identified in bacteroid proteome

13. (S)-2-aceto-2-hydroxybutanoate reductoisomerase reaction 1 (rxn03436), EC 1.1.1.86
   2-Aceto-2-hydroxybutanoate ⇌ (R)-3-Hydroxy-3-methyl-2-oxopentanoate  (cytosol_0)
   Genes: RL_RS16515
   Note: IlvC identified in bacteroid proteome

14. (R)-2-3-dihydroxy-3-methylpentanoate dehydratase (rxn03437), EC 4.2.1.9
   2,3-Dihydroxy-3-methylvalerate → H2O + 3MOP  (cytosol_0)
   Genes: RL_RS09390
   Note: IlvD1 identified in bacteroid proteome

15. acetolactone synthease - thiamine diphosphate acetaldehyde transferase (rxn00011b), EC 2.2.1.6
   Pyruvate + TPP + H+ → CO2 + 2-Hydroxyethyl-ThPP  (cytosol_0)
   Genes: RL_RS16715 and RL_RS16710
   Note: IlvI and IlvH identified in bacteroid proteome; insertions in ilvH detrimental for bacteroids according to Wheatley et al. 2020

16. acetolactate synthase (rxn02185), EC 2.2.1.6
   TPP + ALCTT ⇌ Pyruvate + 2-Hydroxyethyl-ThPP  (cytosol_0)
   Genes: RL_RS16715 and RL_RS16710
   Note: IlvI and IlvH identified in bacteroid proteome

17. (S)-2-aceto-2-hydroxybutanoate synthase (rxn03194), EC 2.2.1.6
   2-Oxobutyrate + 2-Hydroxyethyl-ThPP ⇌ TPP + 2-Aceto-2-hydroxybutanoate  (cytosol_0)
   Genes: RL_RS16715 and RL_RS16710
   Note: IlvI and IlvH identified in bacteroid proteome